glycerolipid metabolism in Arabidopsis thaliana
Subsystem of Model Exported from COBRA Toolbox (emilpaulitz/PCM), a genome-scale metabolic model of Arabidopsis thaliana. It holds 5 reactions and 7 genes.

reaction | equation | compartment | EC | gene rule | PMID
glycerol:NAD+ oxidoreductase | NAD+ + Glycerol => NADH + H+, proton + D-Glyceraldehyde | chloroplast | 1.1.1.21, 1.1.1.72 | GRMZM2G059314_T07.CDS or GRMZM2G059314_T01.CDS or GRMZM2G059314_T05.CDS or GRMZM2G059314_T02.CDS | -
UDP-sulfoquinovose synthase | UDP-Glucose + H+, proton + Sulfite => H2O, water + UDP-6-sulfoquinovose | chloroplast | 3.13.1.1 | - | -
D-glyceraldehyde:NAD+ oxidoreductase | H2O, water + NAD+ + D-Glyceraldehyde => NADH + 2 H+, proton + Glycerate | chloroplast | 1.2.1.3 | ALDH3I1 [At4g34240] | -
ATP:glycerol 3-phosphotransferase | Adenosine 5-triphosphate + Glycerol <=> Adenosine 5-diphosphate + H+, proton + sn-Glycerol 3-phosphate | chloroplast | 2.7.1.30 | Potri.009G122300 or Potri.003G030900 | -
glycerol:NADP+ oxidoreductase | NADP+ + Glycerol => NADPH + H+, proton + D-Glyceraldehyde | chloroplast | 1.1.1.2, 1.1.1.21, 1.1.1.372, 1.1.1.72 | GRMZM2G059314_T07.CDS or GRMZM2G059314_T01.CDS or GRMZM2G059314_T05.CDS or GRMZM2G059314_T02.CDS | -